Pathway: Vitamin B6 metabolism - Enterococcus faecalis OG1RF
KEGG pathway efi00750
Organism: Enterococcus faecalis OG1RF (Prokaryotes > Bacteria > Bacilli > Enterococcus)
Projected from a reference pathway through KEGG orthologs, so not all of it need apply to this organism.
Class: Metabolism > Metabolism of cofactors and vitamins

Reactions:
  O-Phospho-4-hydroxy-L-threonine => 4-Hydroxy-L-threonine. O-Phospho-4-hydroxy-L-threonine + H2O <=> 4-Hydroxy-L-threonine + Orthophosphate (R05086, EC 4.2.3.1). Catalysed by threonine synthase: thrC (OG1RF_11852).
  Pyridoxal => Pyridoxal phosphate. ATP + Pyridoxal <=> ADP + Pyridoxal phosphate (R00174, EC 2.7.1.35). Catalysed by pyridoxine kinase: thiD (OG1RF_10148), OG1RF_11631.
  Pyridoxine => Pyridoxine phosphate. ATP + Pyridoxine <=> ADP + Pyridoxine phosphate (R01909, EC 2.7.1.35). Catalysed by pyridoxine kinase: thiD, OG1RF_11631.
  Pyridoxamine => Pyridoxamine phosphate. ATP + Pyridoxamine <=> ADP + Pyridoxamine phosphate (R02493, EC 2.7.1.35). Catalysed by pyridoxine kinase: thiD, OG1RF_11631.
